AGORA2 Salmonella enterica subsp enterica serovar Enteritidis str CDC 2010K 0968: Peptide metabolism
Organism: Salmonella enterica subsp enterica serovar Enteritidis str CDC 2010K 0968
18 reactions and 7 genes.

1. Hydrolysis of L-alanyl-L-aspartate, EC 3.4.11.23
   L-alanyl-L-aspartate + H2O <=> L-alanine + L-aspartate  (cytosol)
   Genes: SEEE0968_RS19500 or SEEE0968_RS21285 or SEEE0968_RS15845 or SEEE0968_RS19080 or SEEE0968_RS16515 or SEEE0968_RS07795 or (SEEE0968_RS16515 or SEEE0968_RS21065)

2. Hydrolysis of L-alanyl-L-glutamine, EC 3.4.11.23
   L-alanyl-L-glutamine + H2O <=> L-alanine + L-glutamine  (cytosol)
   Genes: SEEE0968_RS19500 or SEEE0968_RS21285 or SEEE0968_RS15845 or SEEE0968_RS19080 or SEEE0968_RS16515 or SEEE0968_RS07795 or (SEEE0968_RS21065 or SEEE0968_RS16515)

3. Hydrolysis of L-alanyl-L-glutamate, EC 3.4.11.23
   L-alanyl-L-glutamate + H2O <=> L-alanine + L-glutamate  (cytosol)
   Genes: SEEE0968_RS19500 or SEEE0968_RS21285 or SEEE0968_RS15845 or SEEE0968_RS19080 or SEEE0968_RS16515 or SEEE0968_RS07795 or (SEEE0968_RS16515 or SEEE0968_RS21065)

4. Hydrolysis of L-alanylglycine, EC 3.4.11.23
   L-alanylglycine + H2O <=> L-alanine + Glycine  (cytosol)
   Genes: SEEE0968_RS19500 or SEEE0968_RS21285 or SEEE0968_RS15845 or SEEE0968_RS19080 or SEEE0968_RS16515 or SEEE0968_RS07795 or (SEEE0968_RS21065 or SEEE0968_RS16515)

5. Hydrolysis of L-alanyl-L-histidine, EC 3.4.11.23
   L-alanyl-L-histidine + H2O <=> L-alanine + L-histidine  (cytosol)
   Genes: SEEE0968_RS19500 or SEEE0968_RS21285 or SEEE0968_RS15845 or SEEE0968_RS19080 or SEEE0968_RS16515 or SEEE0968_RS07795 or (SEEE0968_RS16515 or SEEE0968_RS21065)

6. Hydrolysis of L-alanyl-L-leucine, EC 3.4.11.23
   L-alanyl-L-leucine + H2O <=> L-alanine + L-leucine  (cytosol)
   Genes: SEEE0968_RS19500 or SEEE0968_RS21285 or SEEE0968_RS15845 or SEEE0968_RS19080 or SEEE0968_RS16515 or SEEE0968_RS07795 or (SEEE0968_RS21065 or SEEE0968_RS16515)

7. Hydrolysis of L-alanyl-L-threonine, EC 3.4.11.23
   L-alanyl-L-threonine + H2O <=> L-alanine + L-threonine  (cytosol)
   Genes: SEEE0968_RS19500 or SEEE0968_RS21285 or SEEE0968_RS15845 or SEEE0968_RS19080 or SEEE0968_RS16515 or SEEE0968_RS07795 or (SEEE0968_RS21065 or SEEE0968_RS16515)

8. Hydrolysis of L-methionyl-L-alanine, EC 3.4.11.23
   H2O + L-methionyl-L-alanine <=> L-alanine + L-methionine  (cytosol)
   Genes: SEEE0968_RS19500 or SEEE0968_RS21285 or SEEE0968_RS15845 or SEEE0968_RS19080 or SEEE0968_RS16515 or SEEE0968_RS07795 or (SEEE0968_RS16515 or SEEE0968_RS21065)

9. Hydrolysis of Glycyl-L-methionine, EC 3.4.11.23
   Glycyl-L-methionine + H2O <=> Glycine + L-methionine  (cytosol)
   Genes: SEEE0968_RS19500 or SEEE0968_RS21285 or SEEE0968_RS15845 or SEEE0968_RS19080 or SEEE0968_RS16515 or SEEE0968_RS07795 or (SEEE0968_RS21065 or SEEE0968_RS16515)

10. Hydrolysis of Glycyl-L-asparagine, EC 3.4.11.23
   Glycyl-L-asparagine + H2O <=> L-asparagine + Glycine  (cytosol)
   Genes: SEEE0968_RS19500 or SEEE0968_RS21285 or SEEE0968_RS15845 or SEEE0968_RS19080 or SEEE0968_RS16515 or SEEE0968_RS07795 or (SEEE0968_RS21065 or SEEE0968_RS16515)

11. Hydrolysis of Glycyl-L-aspartate, EC 3.4.11.23
   Glycyl-L-aspartate + H2O <=> L-aspartate + Glycine  (cytosol)
   Genes: SEEE0968_RS19500 or SEEE0968_RS21285 or SEEE0968_RS15845 or SEEE0968_RS19080 or SEEE0968_RS16515 or SEEE0968_RS07795 or (SEEE0968_RS16515 or SEEE0968_RS21065)

12. Hydrolysis of Glycyl-L-glutamine, EC 3.4.11.23
   Glycyl-L-glutamine + H2O <=> L-glutamine + Glycine  (cytosol)
   Genes: SEEE0968_RS19500 or SEEE0968_RS21285 or SEEE0968_RS15845 or SEEE0968_RS19080 or SEEE0968_RS16515 or SEEE0968_RS07795 or (SEEE0968_RS21065 or SEEE0968_RS16515)

13. Hydrolysis of Glycyl-L-glutamate, EC 3.4.11.23
   Glycyl-L-glutamate + H2O <=> L-glutamate + Glycine  (cytosol)
   Genes: SEEE0968_RS19500 or SEEE0968_RS21285 or SEEE0968_RS15845 or SEEE0968_RS19080 or SEEE0968_RS16515 or SEEE0968_RS07795 or (SEEE0968_RS21065 or SEEE0968_RS16515)

14. Hydrolysis of Glycylleucine, EC 3.4.11.2
   Glycylleucine + H2O <=> Glycine + L-leucine  (cytosol)
   Genes: SEEE0968_RS19500 or SEEE0968_RS21285 or SEEE0968_RS15845 or SEEE0968_RS19080 or SEEE0968_RS16515 or SEEE0968_RS07795 or (SEEE0968_RS21065 or SEEE0968_RS16515)

15. Hydrolysis of Glycylphenylalanine, EC 3.4.11.2
   Glycylphenylalanine + H2O <=> Glycine + L-phenylalanine  (cytosol)
   Genes: SEEE0968_RS19500 or SEEE0968_RS21285 or SEEE0968_RS15845 or SEEE0968_RS19080 or SEEE0968_RS16515 or SEEE0968_RS07795 or (SEEE0968_RS16515 or SEEE0968_RS21065)

16. Hydrolysis of Prolylglycine, EC 3.4.13.18
   Glycylproline + H2O <=> Glycine + L-proline  (cytosol)
   Genes: SEEE0968_RS19500 or SEEE0968_RS21285 or SEEE0968_RS15845 or SEEE0968_RS19080 or SEEE0968_RS16515 or SEEE0968_RS07795 or (SEEE0968_RS21065 or SEEE0968_RS16515)

17. Hydrolysis of Glycyl-L-tyrosine, EC 3.4.11.23
   Glycyl-L-tyrosine + H2O <=> Glycine + L-tyrosine  (cytosol)
   Genes: SEEE0968_RS19500 or SEEE0968_RS21285 or SEEE0968_RS15845 or SEEE0968_RS19080 or SEEE0968_RS16515 or SEEE0968_RS07795 or (SEEE0968_RS16515 or SEEE0968_RS21065)

18. Gly-Cys aminopeptidase
   Gly-Cys + H2O => L-cysteine + Glycine  (cytosol)
   Genes: SEEE0968_RS19500 or SEEE0968_RS21285 or SEEE0968_RS15845 or SEEE0968_RS19080 or SEEE0968_RS16515 or SEEE0968_RS07795 or (SEEE0968_RS16515 or SEEE0968_RS21065)